iso-bile acids biosynthesis I in an organism or community that the file does not name
Subsystem of SRR22360833_bin.19 (ParkinsonLab/Chicken_microbiome), a genome-scale metabolic model of an organism or community that the file does not name. It holds 4 reactions and 1 gene.

1. 3alpha-Hydroxy-5beta-cholanate:NAD+ oxidoreductase, EC 1.1.1.52
   NAD + Lithocholate <-> H+ + NADH + 3-Oxo-5beta-cholanate  (cytosol)
   Genes: k141_82924_21928_23529

2. 3,7,12-trioxo-5beta-cholanate dehydrogenase, EC 1.1.1.52
   NAD + Cholate <-> H+ + NADH + (5beta,7alpha,12alpha)-7,12-dihydroxy-3-oxocholan-24-oate  (cytosol)
   Genes: k141_82924_21928_23529

3. 3alpha-hydroxycholanate dehydrogenase (NAD+) utilizing DCA, EC 1.1.1.52
   NAD + Deoxycholate <-> H+ + NADH + (5beta,12alpha)-12-hydroxy-3-oxocholan-24-oate  (cytosol)
   Genes: k141_82924_21928_23529

4. 3-alpha hydroxysteroid dehydrogenase, NAD+ dependent, EC 1.1.1.52
   NAD [cytosol] + Cholate [extracellular space] <-> H+ [cytosol] + NADH [cytosol] + (5beta,7alpha,12alpha)-7,12-dihydroxy-3-oxocholan-24-oate [extracellular space]
   Genes: k141_82924_21928_23529